# Cardiolipin Biosynthesis CL(a-13:0/i-16:0/i-20:0/i-18:0)[rac] (PW540572)

Organism: Mus musculus
Category: Metabolic
Propagated by homology from PW456050

## Description
Cardiolipin (CL) is an important component of the inner mitochondrial membrane where it constitutes about 20% of the total lipid composition. It is essential for the optimal function of numerous enzymes that are involved in mitochondrial energy metabolism (Wikipedia). Cardiolipin biosynthesis occurs mainly in the mitochondria, but there also exists an alternative synthesis route for CDP-diacylglycerol that takes place in the endoplasmic reticulum. This second route may supplement this pathway. All membrane-localized enzymes are coloured dark green in the image. First, dihydroxyacetone phosphate (or glycerone phosphate) from glycolysis is used by the cytosolic enzyme glycerol-3-phosphate dehydrogenase [NAD(+)] to synthesize sn-glycerol 3-phosphate. Second, the mitochondrial outer membrane enzyme glycerol-3-phosphate acyltransferase esterifies an acyl-group to the sn-1 position of sn-glycerol 3-phosphate to form 1-acyl-sn-glycerol 3-phosphate (lysophosphatidic acid or LPA). Third, the enzyme 1-acyl-sn-glycerol-3-phosphate acyltransferase converts LPA into phosphatidic acid (PA or 1,2-diacyl-sn-glycerol 3-phosphate) by esterifying an acyl-group to the sn-2 position of the glycerol backbone. PA is then transferred to the inner mitochondrial membrane to continue cardiolipin synthesis. Fourth, magnesium-dependent phosphatidate cytidylyltransferase catalyzes the conversion of PA into CDP-diacylglycerol. Fifth, CDP-diacylglycerol--glycerol-3-phosphate 3-phosphatidyltransferase synthesizes phosphatidylglycerophosphate (PGP). Sixth, phosphatidylglycerophosphatase and protein-tyrosine phosphatase dephosphorylates PGP to form phosphatidylglycerol (PG). Last, cardiolipin synthase catalyzes the synthesis of cardiolipin by transferring a phosphatidyl group from a second CDP-diacylglycerol to PG. It requires a divalent metal cation cofactor.

## Reactions among these elements
1. Dihydroxyacetone phosphate + NADH => Glycerol 3-phosphate + NAD; enzyme: Glycerol-3-phosphate dehydrogenase [NAD(+)], cytoplasmic (Gpd1)
2. Anteisotridecanoyl-CoA + Glycerol 3-phosphate => Coenzyme A + LysoPA(a-13:0/0:0); enzyme: Glycerol-3-phosphate acyltransferase
3. LysoPA(a-13:0/0:0) + Isohexadecanoyl-CoA => PA(a-13:0/i-16:0) + Coenzyme A; enzyme: 1-Acyl-sn-glycerol-3-phosphate acyltransferase epsilon
4. Cytidine triphosphate + PA(a-13:0/i-16:0) => Pyrophosphate + CDP-DG(a-13:0/i-16:0); enzyme: Phosphatidate cytidylyltransferase 2
5. CDP-DG(a-13:0/i-16:0) + Glycerol 3-phosphate => PGP(a-13:0/i-16:0) + Cytidine monophosphate; enzyme: CDP-diacylglycerol--glycerol-3-phosphate 3-phosphatidyltransferase, mitochondrial

## Proteins
Glycerol-3-phosphate dehydrogenase [NAD(+)], cytoplasmic (Gpd1, P13707); Glycerol-3-phosphate dehydrogenase [NAD(+)], cytoplasmic (Gpd1, Q5DTS5); 1-Acyl-sn-glycerol-3-phosphate acyltransferase epsilon (Agpat5, Q9D1E8); 1-acyl-sn-glycerol-3-phosphate acyltransferase epsilon (Agpat5, Q8CGN6); Phosphatidate cytidylyltransferase 2 (Cds2, Q99L43); Phosphatidate cytidylyltransferase 2 (Cds2, Q6NSU1); CDP-diacylglycerol--glycerol-3-phosphate 3-phosphatidyltransferase, mitochondrial (Pgs1, Q8BHF7); CDP-diacylglycerol--glycerol-3-phosphate 3-phosphatidyltransferase, mitochondrial (Pgs1, Q8R4R7); Phosphatidylglycerophosphatase and protein-tyrosine phosphatase 1 (Ptpmt1, Q66GT5); Phosphatidylglycerophosphatase and protein-tyrosine phosphatase 1 (Ptpmt1, Q9D622); Glycerol-3-phosphate acyltransferase; Cardiolipin synthase

## Genes in the diagram
Gpam, Crls1

## Metabolites
Anteisotridecanoyl-CoA; CDP-DG(a-13:0/i-16:0); CDP-DG(i-20:0/i-18:0); Coenzyme A; Cytidine monophosphate; Cytidine triphosphate; Dihydroxyacetone phosphate; Glycerol 3-phosphate; Hydrogen Ion; Isohexadecanoyl-CoA; LysoPA(a-13:0/0:0); NAD; NADH; PA(a-13:0/i-16:0); PG(16:0/16:0); PGP(a-13:0/i-16:0); Phosphate; Pyrophosphate; Water